iMM1415 (opencobra/m_model_collection): Glycerophospholipid metabolism
Organism: Mus musculus
45 reactions and 44 genes.
The model file names no subsystems; reactions are grouped by the subsystem or pathway that their identifiers have in BiGG, VMH, KEGG or MetaCyc, so a group may be only a fragment of its pathway.

1. Acetylcholinesterase, EC 3.1.1.7, 3.1.1.8
   H2O + Acetylcholine -> Choline C5H14NO + H+ + Acetate  (extracellular)
   Genes: Ache or Ache

2. Alkyl glycerol phosphate reductase
   NADPH + H+ + 1-alkyldihydroxyacetone phosphate -> 1-alkylglycerol 3-phosphate (homo sapiens) + NADP+  (cytosol)

3. Alkyl glycerol phosphate acyltransferase
   H+ + 1-alkylglycerol 3-phosphate (homo sapiens) + R total 2 position -> H2O + 1-alkyl 2-acylglycerol 3-phosphate  (cytosol)

4. Alkyl glycerol phosphate hydrolase
   H2O + 1-alkyl 2-acylglycerol 3-phosphate -> Phosphate + 1-alkyl 2-acylglycerol  (cytosol)

5. Alkyl acylglycerol phosphocholine transferase
   CDPcholine C14H25N4O11P2 + 1-alkyl 2-acylglycerol -> H2O + 1-alkyl 2-acylglycerol 3-phosphocholine + H+ + CMP C9H12N3O8P  (cytosol)

6. Phospholipase A2
   H2O + 1-alkyl 2-acylglycerol 3-phosphocholine -> H+ + R total 2 position + 1-alkyl 2-lysoglycerol 3-phosphocholine  (cytosol)

7. Alkyl glycerol phosphocholine acetyl transferase
   Acetyl-CoA + 1-alkyl 2-lysoglycerol 3-phosphocholine -> 1-alkyl 2-acteylglycerol 3-phosphocholine (homo sapiens) + CoA  (cytosol)

8. Platelet-activating factor acetylhydrolase
   H2O + 1-alkyl 2-acteylglycerol 3-phosphocholine (homo sapiens) -> Acetate + H+ + 1-alkyl 2-lysoglycerol 3-phosphocholine  (cytosol)
   Genes: Pafah2 or (Pafah1b2 and Pafah1b3) or (Pafah1b2 and Pafah1b3 and Pafah1b1)

9. Phosphatidylinositol synthase (Homo sapiens)
   CDP diacylglycerol (homo sapiens) + Myo-Inositol <-> H+ + Phosphatidylinositol (homo sapiens) + CMP C9H12N3O8P  (cytosol)
   Genes: Cdipt or Cdipt

10. Phosphatidylinositol 4-kinase
   Phosphatidylinositol (homo sapiens) + ATP C10H12N5O13P3 -> 1-Phosphatidyl-1D-myo-inositol 4-phosphate (Homo sapiens) + H+ + ADP C10H12N5O10P2  (cytosol)
   Genes: Pi4kb or Pi4k2a or Pi4ka

11. Phosphatidylinositol 4-phosphate 5-kinase
   1-Phosphatidyl-1D-myo-inositol 4-phosphate (Homo sapiens) + ATP C10H12N5O13P3 -> H+ + ADP C10H12N5O10P2 + Phosphatidylinositol 4,5-bisphosphate (Homo sapiens)  (cytosol)
   Genes: Pikfyve or Pip4k2b or Pikfyve or Pip4k2c or Pip5k1a or Pip5k1c or Pip5k1b or Pip4k2b or Pip4k2a or Pikfyve

12. Alkyl acylglycerol phosphoethanolamine transferase
   H+ + 1-alkyl 2-acylglycerol + CDPethanolamine C11H19N4O11P2 -> H2O + 1-alkyl 2-acylglycerol 3-phosphoethanolamine + CMP C9H12N3O8P  (cytosol)

13. Alkyl acyl glycerophosphoethanolamine desaturase
   H+ + NADPH + O2 + 1-alkyl 2-acylglycerol 3-phosphoethanolamine -> 2 H2O + 1-alkenyl 2-acylglycerol 3-phosphoethanolamine plasmalogen (homo sapiens) + NADP+  (cytosol)

14. Alkylglycerone phosphate synthase
   Hydroxy alkyl chain + Acyl-dihydroxyacetone phosphate -> H+ + 1-alkyldihydroxyacetone phosphate + Rtotal c  (glyoxysome)
   Genes: Agps

15. Choline O-acetyltransferase, EC 2.3.1.6
   Choline C5H14NO + Acetyl-CoA <-> CoA + Acetylcholine  (nucleus)
   Genes: Chat or Chat or Chat or Chat

16. Choline-phosphate cytidylyltransferase, EC 2.7.7.15
   CTP C9H12N3O14P3 + H+ + N-Trimethyl-2-aminoethylphosphonate -> Diphosphate + CMP-N-trimethyl-2-aminoethylphosphonate  (cytosol)
   Genes: Pcyt1b or Pcyt1a

17. Diacylglycerol phosphate kinase (homo sapiens)
   ATP C10H12N5O13P3 + Diacylglycerol (homo sapiens) <-> Phosphatidic acid (homo sapiens) + H+ + ADP C10H12N5O10P2  (nucleus)
   Genes: Dgkz or Dgki

18. Ethanolamine-phosphate cytidylyltransferase, EC 2.7.7.14
   2-Aminoethylphosphonate + CTP C9H12N3O14P3 + H+ -> Diphosphate + CMP-2-aminoethylphosphonate  (cytosol)
   Genes: Pcyt2

19. Glycerol kinase, EC 2.7.1.30
   ATP C10H12N5O13P3 + Glycerol -> ADP C10H12N5O10P2 + H+ + Glycerol 3-phosphate  (mitochondria)
   Genes: Gk or Gk2 or Gk or 2713

20. Glycerophosphodiester phosphodiesterase (Glycerophosphocholine), EC 3.1.4.2, 3.1.4.46
   H2O + Sn-Glycero-3-phosphocholine -> Glycerol 3-phosphate + H+ + Choline C5H14NO  (cytosol)

21. Choline O-acetyltransferase, EC 2.3.1.6
   Acetyl-CoA + Choline C5H14NO <-> Acetylcholine + CoA  (cytosol)
   Genes: Chat or Chat or Chat or Chat

22. Choline kinase, EC 2.7.1.32
   ATP C10H12N5O13P3 + Choline C5H14NO -> H+ + ADP C10H12N5O10P2 + Choline phosphate C5H13NO4P  (cytosol)
   Genes: Chkb or Chka or Chkb or Chka

23. Choline phosphate phosphatase, EC 3.1.3.75
   H2O + Choline phosphate C5H13NO4P -> Phosphate + Choline C5H14NO  (cytosol)
   Genes: Phospho1

24. Phosphatidylserine synthase homo sapiens
   L-Serine + Phosphatidylcholine (homo sapiens) <-> Phosphatidylserine (homo sapiens) + Choline C5H14NO  (cytosol)
   Genes: Ptdss1

25. Phosphatidylserine synthase homo sapiens
   Phosphatidylethanolamine (homo sapiens) + L-Serine <-> Ethanolamine + Phosphatidylserine (homo sapiens)  (cytosol)
   Genes: Ptdss2

26. Ethanolamine kinase, EC 2.7.1.82
   Ethanolamine + ATP C10H12N5O13P3 -> H+ + ADP C10H12N5O10P2 + Ethanolamine phosphate C2H7NO4P  (cytosol)
   Genes: Chka or Etnk1 or Chka or Etnk2

27. Ethanolamine phosphate phosphatase, EC 3.1.3.75
   H2O + Ethanolamine phosphate C2H7NO4P -> Ethanolamine + Phosphate  (cytosol)
   Genes: Phospho1

28. Phosphoethanolamine cytidyltransferase, EC 2.7.7.14
   CTP C9H12N3O14P3 + H+ + Ethanolamine phosphate C2H7NO4P -> Diphosphate + CDPethanolamine C11H19N4O11P2  (cytosol)
   Genes: Pcyt2

29. Ethanolamine phosphotransferase, EC 2.7.8.1
   Diacylglycerol (homo sapiens) + CDPethanolamine C11H19N4O11P2 -> Phosphatidylethanolamine (homo sapiens) + H+ + CMP C9H12N3O8P  (cytosol)
   Genes: Cept1

30. Choline phosphate cytididyltransferase, EC 2.7.7.15
   CTP C9H12N3O14P3 + H+ + Choline phosphate C5H13NO4P -> Diphosphate + CDPcholine C14H25N4O11P2  (cytosol)
   Genes: Pcyt1a or Pcyt1b

31. Choline phosphotransferase
   Diacylglycerol (homo sapiens) + CDPcholine C14H25N4O11P2 -> H+ + CMP C9H12N3O8P + Phosphatidylcholine (homo sapiens)  (cytosol)
   Genes: Cept1 or Chpt1

32. Choline phosphatase
   H2O + Phosphatidylcholine (homo sapiens) -> H+ + Phosphatidic acid (homo sapiens) + Choline C5H14NO  (cytosol)
   Genes: Pld2

33. Phosphatidate cytidylyltransferase
   CTP C9H12N3O14P3 + H+ + Phosphatidic acid (homo sapiens) -> Diphosphate + CDP diacylglycerol (homo sapiens)  (cytosol)
   Genes: Cds1

34. Cardiolipin synthase (homo sapiens)
   CDP diacylglycerol (homo sapiens) + Phosphatidylglycerol (homo sapiens) -> Cardiolipin (homo sapiens) + H+ + CMP C9H12N3O8P  (cytosol)
   Genes: Crls1

35. Phosphatidyl-CMP: glycerophosphate phosphatidyltransferase
   Glycerol 3-phosphate + CDP diacylglycerol (homo sapiens) -> H+ + Phosphatidyl glycerol phosphate (homo sapiens) + CMP C9H12N3O8P  (cytosol)
   Genes: Pgs1

36. Phosphatidylglycerol phosphate phosphatase (homo sapiens)
   H2O + Phosphatidyl glycerol phosphate (homo sapiens) -> Phosphate + Phosphatidylglycerol (homo sapiens)  (cytosol)

37. Glycerol-3-phosphate dehydrogenase (NAD), EC 1.1.1.8, 1.1.1.94
   Glycerol 3-phosphate + NAD+ <-> H+ + NADH + Dihydroxyacetone phosphate  (cytosol)
   Genes: Gpd1

38. Platelet-activating factor acetylhydrolase
   1-alkyl 2-acteylglycerol 3-phosphocholine (homo sapiens) + H2O -> 1-alkyl 2-lysoglycerol 3-phosphocholine + H+ + Acetate  (extracellular)
   Genes: Pla2g7

39. Choline phosphatase
   Phosphatidylcholine (homo sapiens) + H2O -> Phosphatidic acid (homo sapiens) + Choline C5H14NO + H+  (Golgi)
   Genes: Pld1

40. Phosphatidylethanolamine N-methyltransferase
   Phosphatidylethanolamine (homo sapiens) + 3 S-Adenosyl-L-methionine -> 3 H+ + 3 S-Adenosyl-L-homocysteine + Phosphatidylcholine (homo sapiens)  (endoplasmic reticulum)
   Genes: Pemt or Pemt or Pemt

41. Choline phosphatase
   H2O + Phosphatidylcholine (homo sapiens) -> H+ + Phosphatidic acid (homo sapiens) + Choline C5H14NO  (endoplasmic reticulum)
   Genes: Pld1

42. Phosphatidylserine decarboxylase
   Phosphatidylserine (homo sapiens) + H+ -> Phosphatidylethanolamine (homo sapiens) + CO2  (mitochondria)

43. Phosphatidylethanolamine N-methyltransferase
   3 S-Adenosyl-L-methionine + Phosphatidylethanolamine (homo sapiens) -> Phosphatidylcholine (homo sapiens) + 3 S-Adenosyl-L-homocysteine + 3 H+  (mitochondria)
   Genes: Pemt or Pemt or Pemt

44. Choline phosphatase
   Phosphatidylcholine (homo sapiens) + H2O -> Choline C5H14NO + Phosphatidic acid (homo sapiens) + H+  (mitochondria)
   Genes: Pld1

45. Phosphatidate cytidylyltransferase
   Phosphatidic acid (homo sapiens) + CTP C9H12N3O14P3 + H+ -> CDP diacylglycerol (homo sapiens) + Diphosphate  (mitochondria)
   Genes: Cds2

Genes: Ache, Agps, Cdipt, Cds1, Cds2, Cept1, Chpt1, Chat, Phospho1, Pcyt1a, Pcyt1b, Chkb, Chka, Crls1, Dgkz, Dgki, Pcyt2, Etnk1, Etnk2, Gpd1, Gk, Gk2, 2713, Pafah2, Pafah1b2, Pafah1b3, Pafah1b1, Pla2g7, Pld2, Pld1, Pemt, Pgs1, Pikfyve, Pip4k2b, Pip4k2c, Pip5k1a, Pip5k1c, Pip5k1b, Pip4k2a, Pi4kb, Pi4k2a, Pi4ka, Ptdss1, Ptdss2